Lipopolysaccharide biosynthesis in an organism or community that the file does not name
Subsystem of allOutput (diCenzo-GC/S_meliloti_pSymA_swapping), a genome-scale metabolic model of an organism or community that the file does not name. It holds 18 reactions and 8 genes.
The model file names no subsystems; reactions are grouped by the subsystem or pathway that their identifiers have in BiGG, VMH, KEGG or MetaCyc, so a group may be only a fragment of its pathway.

- Sedoheptulose7-phosphate → D-Glycero-D-manno-heptose7-phosphate in the cytosol. sedoheptulose 7-phosphate isomerase (EC 5.3.1.28), encoded by unknown gene.
- ATP + D-Glycero-D-manno-heptose7-phosphate → ADP + D-Glycero-D-manno-heptose1-7-bisphosphate in the cytosol. D-glycero-D-manno-heptose 7-phosphate kinase (EC 2.7.1.167), encoded by unknown gene.
- H2O + D-Glycero-D-manno-heptose1-7-bisphosphate → H+ + Phosphate + D-Glycero-D-manno-heptose1-phosphate in the cytosol. D-glycero-D-manno-heptose 1,7-bisphosphate phosphatase (EC 3.1.3.82), encoded by unknown gene.
- ATP + D-Glycero-D-manno-heptose1-phosphate → PPi + ADP-D-glycero-D-manno-heptose in the cytosol. D-glycero-D-manno-hepose 1-phosphate adenyltransferase (EC 2.7.7.70), encoded by unknown gene.
- ADP-D-glycero-D-manno-heptose → ADP-L-glycero-D-manno-heptose in the cytosol. ADP-D-glycero-D-manno-heptose 6-epimerase (EC 5.1.3.20), encoded by unknown gene.
- H2O + Phosphoenolpyruvate + D-Arabinose5-phosphate → H+ + Phosphate + 3-Deoxy-D-manno-octulosonate8-phosphate in the cytosol. 2-Dehydro-3-deoxy-D-octonate-8-phosphate (EC 2.5.1.55, 4.1.2.16), encoded by Annotated_BL225C.CDS.8211.
- H2O + 3-Deoxy-D-manno-octulosonate8-phosphate → H+ + Phosphate + KDO in the cytosol. 3-Deoxy-D-manno-octulosonate-8-phosphate 8-phosphohydrolase (EC 3.1.3.45), encoded by unknown gene.
- KDO + CTP → PPi + CMP-KDO in the cytosol. CTP:3-deoxy-D-manno-octulosonate cytidylyltransferase (EC 2.7.7.38), encoded by Annotated_BL225C.CDS.10464.
- CMP-KDO + Lipid IV(A) → CMP + KDO-lipid IV(A) in the cytosol. 3-deoxy-D-manno-octulosonic acid transferase (EC 2.4.99.12), encoded by unknown gene.
- CMP-KDO + KDO-lipid IV(A) → CMP + kdo2-lipid iva in the cytosol. 3-deoxy-D-manno-octulosonic acid transferase (EC 2.4.99.13), encoded by unknown gene.
- kdo2-lipid iva + Dodecanoyl-ACP → Lauroyl-KDO2-lipid IV(A) + ACP in the cytosol. Endotoxin Synthesis (lauroyl transferase) (EC 2.3.1.-, 2.3.1.241), encoded by Annotated_BL225C.CDS.8882.
- Lauroyl-KDO2-lipid IV(A) + Myristoyl-ACP → ACP + kdo2-lipid a in the cytosol. Endotoxin Synthesis (myristoyl transferase) (EC 2.3.1.-), encoded by unknown gene.
- HMA + UDP-N-acetylglucosamine → ACP + UDP-3-O-(beta-hydroxymyristoyl)-N-acetylglucosamine in the cytosol. 3 Hydroxytetradecanoly acyl carrier protein UDP N acetyl (EC 2.3.1.129), encoded by Annotated_BL225C.CDS.8277.
- H2O + UDP-3-O-(beta-hydroxymyristoyl)-N-acetylglucosamine ⇌ Acetate + UDP-3-O-(beta-hydroxymyristoyl)-D-glucosamine in the cytosol. UDP-3-O-acetylglucosamine deacetylase (EC 3.5.1.108), encoded by Annotated_BL225C.CDS.9121.
- HMA + UDP-3-O-(beta-hydroxymyristoyl)-D-glucosamine → H+ + UDP-2,3-bis(3-hydroxytetradecanoyl)glucosamine + ACP in the cytosol. UDP-3-O-(3-hydroxymyristoyl)glucosamine acyltransferase (EC 2.3.1.191), encoded by Annotated_BL225C.CDS.8275.
- H2O + UDP-2,3-bis(3-hydroxytetradecanoyl)glucosamine → UMP + Lipid X in the cytosol. UDP-2,3-bis(3-hydroxytetradecanoyl)glucosamine diphosphatase (EC 3.6.1.54), encoded by unknown gene.
- UDP-2,3-bis(3-hydroxytetradecanoyl)glucosamine + Lipid X ⇌ UDP + Lipid A disaccharide in the cytosol. UDP-2,3-bis(3-hydroxytetradecanoyl)-beta-D-glucosamine:2,3-bis-(3- (EC 2.4.1.182), encoded by Annotated_BL225C.CDS.8279.
- ATP + Lipid A disaccharide ⇌ ADP + Lipid IV(A) in the cytosol. ATP:2,3,2',3'-tetrakis(3-hydroxytetradecanoyl)-D-glucosaminyl-beta- (EC 2.7.1.130), encoded by Annotated_BL225C.CDS.7569.